One subsystem of Path2Models BMID000000140857, a genome-scale metabolic model of Lactococcus lactis subsp. lactis (strain IL1403): 16 reactions and 14 genes.
The model assigns no subsystems; reactions are grouped by the KEGG pathway of their KEGG reaction, so a group may be only a fragment of its pathway. Arrows are two-way because the pipeline did not curate directions.

- D-fructofuranose 1,6-bisphosphate(4-) <=> D-glyceraldehyde 3-phosphate + glycerone phosphate in the intracellular. D-fructose-1,6-bisphosphate D-glyceraldehyde-3-phosphate-lyase (glycerone-phosphate-forming) (EC 4.1.2.13), encoded by L0009.
- glycerone phosphate <=> D-glyceraldehyde 3-phosphate in the intracellular. D-glyceraldehyde-3-phosphate aldose-ketose-isomerase (EC 5.3.1.1), encoded by L0006.
- D-glyceraldehyde + glycerone phosphate <=> D-fructofuranose 1-phosphate(2-) in the intracellular. D-Fructose 1-phosphate D-glyceraldehyde-3-phosphate-lyase (EC 4.1.2.13), encoded by L0009.
- 2 H(+) + Protein histidine + D-fructofuranose 1-phosphate(2-) <=> beta-D-fructofuranose + Protein N(pi)-phospho-L-histidine in the intracellular. Protein-N(pai)-phosphohistidine:sugar N(pai)-phosphotransferase (EC 2.7.1.69), encoded by L185031.
- 2 H(+) + Protein histidine + D-sorbitol-6-phosphate <=> D-mannitol + Protein N(pi)-phospho-L-histidine in the intracellular. Protein-N(pai)-phosphohistidine:sugar N(pai)-phosphotransferase (EC 2.7.1.69), encoded by L32907.
- 2 H(+) + D-mannopyranose 6-phosphate(2-) + Protein histidine <=> D-mannopyranose + Protein N(pi)-phospho-L-histidine in the intracellular. Protein-N(pai)-phosphohistidine:sugar N(pai)-phosphotransferase (EC 2.7.1.69), encoded by L146623 or L147466 or L1762179.
- H(+) + D-mannopyranose 6-phosphate(2-) + ADP <=> D-mannopyranose + ATP in the intracellular. ATP:D-mannose 6-phosphotransferase (EC 2.7.1.1, 2.7.1.7), encoded by L146623 or L147466 or L1762179.
- alpha-D-glucose <=> beta-D-fructofuranose in the intracellular. alpha-D-Glucose aldose-ketose-isomerase (EC 5.3.1.5), encoded by L0230.
- H(+) + ADP + beta-D-fructofuranose 6-phosphate(2-) <=> beta-D-fructofuranose + ATP in the intracellular. ATP:D-fructose 6-phosphotransferase (EC 2.7.1.1, 2.7.1.4), encoded by L117718.
- H(+) + ADP + D-fructofuranose 1-phosphate(2-) <=> beta-D-fructofuranose + ATP in the intracellular. ATP:D-fructose 1-phosphotransferase (EC 2.7.1.3), encoded by L185031.
- H(+) + D-fructofuranose 1,6-bisphosphate(4-) + ADP <=> ATP + D-fructofuranose 1-phosphate(2-) in the intracellular. ATP:D-fructose-1-phosphate 6-phosphotransferase (EC 2.7.1.56), encoded by L0032.
- H(+) + D-fructofuranose 1,6-bisphosphate(4-) + ADP <=> ATP + beta-D-fructofuranose 6-phosphate(2-) in the intracellular. ATP:D-fructose-6-phosphate 1-phosphotransferase (EC 2.7.1.11), encoded by L0002 or L54021.
- H2O + D-fructofuranose 1,6-bisphosphate(4-) <=> beta-D-fructofuranose 6-phosphate(2-) + phosphate in the intracellular. D-Fructose-1,6-bisphosphate 1-phosphohydrolase (EC 3.1.3.11), encoded by L54021 or L0002.
- H(+) + NADH(2-) + beta-D-fructofuranose 6-phosphate(2-) <=> NAD(+) + D-sorbitol-6-phosphate in the intracellular. D-Mannitol-1-phosphate:NAD+ 5-oxidoreductase (EC 1.1.1.140, 1.1.1.17), encoded by L33416.
- beta-D-fructofuranose 6-phosphate(2-) <=> D-mannopyranose 6-phosphate(2-) in the intracellular. D-mannose-6-phosphate aldose-ketose-isomerase (EC 5.3.1.8), encoded by L179409.
- H(+) + D-fructofuranose 1,6-bisphosphate(4-) + phosphate <=> diphosphate(3-) + beta-D-fructofuranose 6-phosphate(2-) in the intracellular. diphosphate:D-fructose-6-phosphate 1-phosphotransferase (EC 2.7.1.90), encoded by L0002 or L54021.

Subsystem: Fructose and mannose metabolism